One subsystem of AGORA2 Cutibacterium acnes HL110PA4, a genome-scale metabolic model of Cutibacterium acnes HL110PA4, version 2.01: 13 reactions and 12 genes.

1. 3,4-Dihydroxy-2-butanone-4-phosphate synthase, EC 4.1.99.12
   D-ribulose 5-phosphate(2-) -> 3,4-dihydroxy-2-butanone 4-phosphate + Formate + H+  (cytosol)
   Genes: 765080.3.2134_6.peg

2. riboflavin synthase, EC 2.5.1.9
   4-(1-D-Ribitylamino)-5-aminouracil + 3,4-dihydroxy-2-butanone 4-phosphate -> 6,7-Dimethyl-8-(1-D-ribityl)lumazine + 2 H2O + phosphate  (cytosol)
   Genes: 765080.3.2135_8.peg

3. riboflavin synthase, EC 2.5.1.9
   2 6,7-Dimethyl-8-(1-D-ribityl)lumazine -> 4-(1-D-Ribitylamino)-5-aminouracil + Riboflavin  (cytosol)
   Genes: 765080.3.2133_10.peg

4. Riboflavin Kinase, EC 2.7.1.26
   ATP + Riboflavin -> ADP + FMN + H+  (cytosol)
   Genes: 765080.3.1800_17_19.peg

5. FMN Adenylyltransferase, EC 2.7.7.2
   ATP + FMN + H+ -> FAD + Diphosphate  (cytosol)
   Genes: 765080.3.1800_17_19.peg

6. diaminohydroxyphosphoribosylaminopryrimidine deaminase (25drapp), EC 3.5.4.26
   2,5-Diamino-6-(ribosylamino)-4-(3H)-pyrimidinone 5-phosphate + H2O + H+ -> 5-Amino-6-(5-phosphoribosylamino)uracil + Ammonium  (cytosol)
   Genes: 765080.3.2132_2_5.peg

7. 5-amino-6-(5-phosphoribosylamino)uracil reductase, EC 1.1.1.193
   5-Amino-6-(5-phosphoribosylamino)uracil + H+ + NADPH -> 5-Amino-6-(5-phosphoribitylamino)uracil + NADP+  (cytosol)
   Genes: 765080.3.2132_2_5.peg

8. pyrimidine phosphatase, EC 3.1.3.-
   5-Amino-6-(5-phosphoribitylamino)uracil + H2O -> 4-(1-D-Ribitylamino)-5-aminouracil + phosphate  (cytosol)

9. Ferroxidase, EC 1.16.3.1
   4 Fe2+ + 4 H+ + O2 -> 4 Fe3+ + 2 H2O  (cytosol)
   Genes: HMPREF9578_RS09380

10. GTP cyclohydrolase II, EC 3.5.4.25
   GTP + 3 H2O -> 2,5-Diamino-6-hydroxy-4-(5-phosphoribosylamino)-pyrimidine + Formate + 2 H+ + Diphosphate  (cytosol)
   Genes: 765080.3.2134_6.peg

11. diaminohydroxyphosphoribosylaminopyrimidine deaminase, EC 3.5.4.26
   2,5-Diamino-6-hydroxy-4-(5-phosphoribosylamino)-pyrimidine + H2O + H+ -> 5-Amino-6-(5-phosphoribosylamino)uracil + Ammonium  (cytosol)
   Genes: (HMPREF9578_RS01255 or WP_002514517.1) and HMPREF9578_RS01255

12. GTP diphosphokinase, EC 2.7.6.5
   ATP + GTP -> AMP + Guanosine 3-diphosphate 5-triphosphate + H+  (cytosol)
   Genes: HMPREF9578_RS08430 or WP_002513547.1

13. 5-Nucleotidase (dTMP), EC 3.1.3.35, 3.1.3.5, 3.1.3.89
   H2O + NMN -> phosphate + N-Ribosylnicotinamide  (cytosol)
   Genes: HMPREF9578_RS09555 or HMPREF9578_RS09560

Subsystem: Vitamin B2 metabolism